Metabolism of xenobiotics by cytochrome P450 in Neisseria meningitidis
Subsystem of 487.517 (emmamglass/Bacterial_Pathogens_GENRE_Database), a genome-scale metabolic model of Neisseria meningitidis. It holds 20 reactions and 6 genes.
The model file names no subsystems; reactions are grouped by the subsystem or pathway that their identifiers have in BiGG, VMH, KEGG or MetaCyc, so a group may be only a fragment of its pathway.
Identifiers like nmz:NMBNZ0533_0584 are KEGG genes, often of other species, which seem to stand in for this genome's matching genes.

1. Trichloroethanol:NAD+ oxidoreductase (rxn32682_c), EC 1.1.1.1
   Chloral hydrate + NADH + H+ <=> Trichloroethanol + H2O + NAD  (cytosol)
   Genes: nmz:NMBNZ0533_0584 or nme:NMB1304 or halr:EFA46_010005 or std:SPPN_10495

2. glutathione-S-transferase (rxn16246_c), EC 2.5.1.18
   2,3-Epoxyaflatoxin B1 + GSH <=> Aflatoxin B1exo-8,9-epoxide-GSH  (cytosol)
   Genes: lss:NCTC12082_02216 or calo:Cal7507_4477

3. 1,1-Dichloroethylene-Epoxide:Glutathione S-(Chloroepoxyethyl)Transferase [2-(S-Glutathionyl)Acetyl-Chloride-Forming] (rxn04895_c), EC 2.5.1.18
   2,2-Dichlorooxirane + GSH <=> 2-(S-Glutathionyl)acetyl chloride + Cl- + H+  (cytosol)
   Genes: lss:NCTC12082_02216 or calo:Cal7507_4477

4. Trichloroethene:Glutathione S-(1,2-Dichlorovinyl)Transferase (rxn04903_c), EC 2.5.1.18
   TCE + GSH <=> DCVG + H+ + Cl-  (cytosol)
   Genes: lss:NCTC12082_02216 or calo:Cal7507_4477

5. 2-(S-Glutathionyl)Acetyl-Chloride:Glutathione 2-(S-Glutathionyl)Acetyltransferase (rxn07181_c), EC 2.5.1.18
   GSH + 2-(S-Glutathionyl)acetyl chloride <=> 2-(S-Glutathionyl)acetyl glutathione + H+ + Cl-  (cytosol)
   Genes: lss:NCTC12082_02216 or calo:Cal7507_4477

6. Chloroacetyl-Chloride:Glutathione S-Chloroacetyltransferase (rxn04896_c), EC 2.5.1.18
   Chloroacetyl chloride + GSH <=> S-(2-Chloroacetyl)glutathione + H+ + Cl-  (cytosol)
   Genes: lss:NCTC12082_02216 or calo:Cal7507_4477

7. 1-Nitro-5-Hydroxy-6-Glutathionyl-5,6-Dihydronaphthalene Glutathione-Lyase (Epoxide-Forming) (rxn04832_c), EC 2.5.1.18
   1-Nitronaphthalene-5,6-oxide + GSH <=> 1-Nitro-5-hydroxy-6-glutathionyl-5,6-dihydronaphthalene  (cytosol)
   Genes: lss:NCTC12082_02216 or calo:Cal7507_4477

8. 1-Nitro-7-Hydroxy-8-Glutathionyl-7,8-Dihydronaphthalene Glutathione-Lyase (Epoxide-Forming) (rxn04830_c), EC 2.5.1.18
   1-Nitronaphthalene-7,8-oxide + GSH <=> 1-Nitro-7-hydroxy-8-glutathionyl-7,8-dihydronaphthalene  (cytosol)
   Genes: lss:NCTC12082_02216 or calo:Cal7507_4477

9. 2,3-Dihydro-2-S-Glutathionyl-3-Hydroxy Bromobenzene Glutathione-Lyase (Epoxide-Forming) (rxn04873_c), EC 2.5.1.18
   Bromobenzene-2,3-oxide + GSH <=> 2,3-Dihydro-2-S-glutathionyl-3-hydroxy bromobenzene  (cytosol)
   Genes: lss:NCTC12082_02216 or calo:Cal7507_4477

10. 7,8-dihydro-7-hydroxy-8-S-glutathionyl-benzo[a]pyrene hydrolase (rxn15652_c), EC 2.5.1.18
   Benzo[a]pyrene-cis-7,8-dihydrodiol + GSH <=> 7,8-Dihydro-7-hydroxy-8-S-glutathionyl-benzo[a]pyrene + H2O  (cytosol)
   Genes: lss:NCTC12082_02216 or calo:Cal7507_4477

11. (1S)-Hydroxy-(2S)-Glutathionyl-1,2-Dihydronaphthalene Glutathione-Lyase (Epoxide-Forming) (rxn04811_c), EC 2.5.1.18
   (1S,2R)-Naphthalene epoxide + GSH <=> (1S)-Hydroxy-(2S)-glutathionyl-1,2-dihydronaphthalene  (cytosol)
   Genes: lss:NCTC12082_02216 or calo:Cal7507_4477

12. S-(2,2-Dichloro-1-Hydroxy)Ethyl-Glutathione 2,2-Dichloroacetaldehyde-Lyase (Glutathione-Forming) (rxn04894_c), EC 2.5.1.18
   2,2-Dichloroacetaldehyde + GSH <=> S-(2,2-Dichloro-1-hydroxy)ethyl glutathione  (cytosol)
   Genes: lss:NCTC12082_02216 or calo:Cal7507_4477

13. 4,5-Dihydro-4-Hydroxy-5-S-Glutathionyl-Benzo[A]Pyrene Glutathione-Lyase (Epoxide-Forming) (rxn04886_c), EC 2.5.1.18
   Benzo[a]pyrene-4,5-oxide + GSH <=> 4,5-Dihydro-4-hydroxy-5-S-glutathionyl-benzo[a]pyrene  (cytosol)
   Genes: lss:NCTC12082_02216 or calo:Cal7507_4477

14. 2-Bromoacetaldehyde:Glutathione S-(Formylmethyl)Transferase (rxn31883_c), EC 2.5.1.18
   2-Bromoacetaldehyde + GSH <=> HBr + S-(Formylmethyl)glutathione + H+  (cytosol)
   Genes: lss:NCTC12082_02216 or calo:Cal7507_4477

15. 1,2-Dibromoethane:Glutathione Ethylenetransferase (rxn32152_c), EC 2.5.1.18
   1,2-Dibromoethane + GSH <=> Glutathione episulfonium ion + H+ + 2 HBr  (cytosol)
   Genes: lss:NCTC12082_02216 or calo:Cal7507_4477

16. (1R)-Glutathionyl-(2R)-Hydroxy-1,2-Dihydronaphthalene Glutathione-Lyase (Epoxide-Forming) (rxn04810_c), EC 2.5.1.18
   GSH + (1S,2R)-Naphthalene epoxide <=> (1R)-Glutathionyl-(2R)-hydroxy-1,2-dihydronaphthalene  (cytosol)
   Genes: lss:NCTC12082_02216 or calo:Cal7507_4477

17. 3,4-Dihydro-3-Hydroxy-4-S-Glutathionyl Bromobenzene Glutathione-Lyase (Epoxide-Forming) (rxn04872_c), EC 2.5.1.18
   Bromobenzene-3,4-oxide + GSH <=> 3,4-Dihydro-3-hydroxy-4-S-glutathionyl bromobenzene  (cytosol)
   Genes: lss:NCTC12082_02216 or calo:Cal7507_4477

18. 1-Nitro-5-Glutathionyl-6-Hydroxy-5,6-Dihydronaphthalene Glutathione-Lyase (Epoxide-Forming) (rxn04833_c), EC 2.5.1.18
   GSH + 1-Nitronaphthalene-5,6-oxide <=> 1-Nitro-5-glutathionyl-6-hydroxy-5,6-dihydronaphthalene  (cytosol)
   Genes: lss:NCTC12082_02216 or calo:Cal7507_4477

19. (1R)-Hydroxy-(2R)-Glutathionyl-1,2-Dihydronaphthalene Glutathione-Lyase (Epoxide-Forming) (rxn04809_c), EC 2.5.1.18
   (1R,2S)-Naphthalene epoxide + GSH <=> (1R)-Hydroxy-(2R)-glutathionyl-1,2-dihydronaphthalene  (cytosol)
   Genes: lss:NCTC12082_02216 or calo:Cal7507_4477

20. 1-Nitro-7-Glutathionyl-8-Hydroxy-7,8-Dihydronaphthalene Glutathione-Lyase (Epoxide-Forming) (rxn04831_c), EC 2.5.1.18
   GSH + 1-Nitronaphthalene-7,8-oxide <=> 1-Nitro-7-glutathionyl-8-hydroxy-7,8-dihydronaphthalene  (cytosol)
   Genes: lss:NCTC12082_02216 or calo:Cal7507_4477